One subsystem of 1263758.3 (emmamglass/PATHGENN), a genome-scale metabolic model of Mycoplasmoides pneumoniae 51494: 9 reactions and 1 gene.
The model file names no subsystems; reactions are grouped by the subsystem or pathway that their identifiers have in BiGG, VMH, KEGG or MetaCyc, so a group may be only a fragment of its pathway.
Identifiers like dex:HWD60_13890 are KEGG genes, often of other species, which seem to stand in for this genome's matching genes.

- (S)-Hydroxyoctanoyl-CoA <=> (2E)-Octenoyl-CoA + H2O in the cytosol. Enoyl-Coa Hydratase (C8:0) (EC 4.2.1.17, 4.2.1.74), encoded by dex:HWD60_13890.
- (S)-Hydroxyhexanoyl-CoA <=> (2E)-Hexenoyl-CoA + H2O in the cytosol. Enoyl-Coa Hydratase (C6:0) (EC 4.2.1.-, 4.2.1.17, 4.2.1.74), encoded by dex:HWD60_13890.
- (S)-3-Hydroxytetradecanoyl-CoA <=> (2E)-Tetradecenoyl-CoA + H2O in the cytosol. Enoyl-Coa Hydratase (C14:0) (EC 4.2.1.17, 4.2.1.74), encoded by dex:HWD60_13890.
- (S)-3-Hydroxydodecanoyl-CoA <=> (2E)-Dodecenoyl-CoA + H2O in the cytosol. Enoyl-Coa Hydratase (C12:0) (EC 4.2.1.17, 4.2.1.74), encoded by dex:HWD60_13890.
- (S)-Hydroxydecanoyl-CoA <=> (2E)-Decenoyl-CoA + H2O in the cytosol. Enoyl-Coa Hydratase (C10:0) (EC 4.2.1.17, 4.2.1.74), encoded by dex:HWD60_13890.
- (S)-3-Hydroxyacyl-CoA <=> trans-2-Enoyl-CoA + H2O in the cytosol. (3S)-3-Hydroxyacyl-CoA hydro-lyase (EC 4.2.1.-, 4.2.1.134, 4.2.1.17), encoded by dex:HWD60_13890.
- (S)-3-Hydroxyhexadecanoyl-CoA <=> (2E)-Hexadecenoyl-CoA + H2O in the cytosol. Enoyl-Coa Hydratase (C16:0) (EC 4.2.1.17, 4.2.1.74), encoded by dex:HWD60_13890.
- (S)-3-Hydroxyhexadecanoyl-CoA + NAD => 3-Oxopalmitoyl-CoA + NADH + H+ in the cytosol. (S)-3-Hydroxyhexadecanoyl-CoA:NAD+ oxidoreductase (EC 1.1.1.211, 1.1.1.35), no gene assigned.
- CoA + 3-Oxopalmitoyl-CoA => Acetyl-CoA + Myristoyl-CoA in the cytosol. 3-ketoacyl-CoA thiolase (EC 2.3.1.155, 2.3.1.16), no gene assigned.

Subsystem: Fatty acid elongation